Glycerolipid metabolism in Staphylococcus capitis
Subsystem of 29388.0 (lanl/friendlyNets), a genome-scale metabolic model of Staphylococcus capitis. It holds 3 reactions and 4 genes.
The model file names no subsystems; reactions are grouped by the subsystem or pathway that their identifiers have in BiGG, VMH, KEGG or MetaCyc, so a group may be only a fragment of its pathway.

reaction | equation | compartment | EC | gene rule | PMID
rxn00615_c0: ATP:glycerol 3-phosphotransferase | ATP + Glycerol → ADP + H+ + Glycerol-3-phosphate | cytosol | 2.7.1.30 | WP_002453130.1 | -
rxn00763_c0: Glycerol:NAD+ oxidoreductase | NAD + Glycerol ⇌ NADH + H+ + D-Glyceraldehyde | cytosol | 1.1.1.-, 1.1.1.1, 1.1.1.21 | WP_064262729.1 | -
rxn01286_c0: D-Glyceraldehyde:NAD+ oxidoreductase | H2O + NAD + D-Glyceraldehyde → NADH + 2 H+ + Glycerate | cytosol | 1.2.1.3 | WP_002453719.1 or WP_016898695.1 | -